KBase model GCF_001483865.1, a genome-scale metabolic model of Roseateles depolymerans: subsystems with one or two reactions
The model file names no subsystems; reactions are grouped by the subsystem or pathway that their identifiers have in BiGG, VMH, KEGG or MetaCyc, so a group may be only a fragment of its pathway.

Biosynthesis of siderophore group nonribosomal peptides
- H2O + Isochorismate → Pyruvate + 2,3-Dihydroxy-2,3-dihydrobenzoate in the cytosol. Isochorismate pyruvate-hydrolase (EC 3.3.2.1), encoded by RD2015_RS03900.

Cysteine Metabolism
- H2O + ATP + GTP + Sulfate ⇌ Phosphate + PPi + GDP + H+ + APS in the cytosol. Sulfate adenyltransferase, encoded by RD2015_RS19520 and RD2015_RS19515.
- H2S2O3 + O-Acetyl-L-serine + trdrd → Acetate + H+ + Sulfite + L-Cysteine + trdox in the cytosol. O3-acetyl-L-serine:thiosulfate 2-amino-2-carboxyethyltransferase (reducing, L-cysteine-forming) (EC 2.5.1.47, 2.5.1.49), encoded by RD2015_RS05970.

glycerol-3-phosphate to cytochrome bo oxidase electron transfer
- Glycerol-3-phosphate + Ubiquinone-8 → Glycerone-phosphate + Ubiquinol-8 in the cytosol. sn-glycerol 3-phosphate:ubiquinone-8 oxidoreductase (EC 1.1.5.3, 1.1.99.5), encoded by RD2015_RS01560.
- Glycerol-3-phosphate + 2-Demethylmenaquinone 8 → Glycerone-phosphate + 2-Demethylmenaquinol 8 in the cytosol. anaerobic glycerol-3-phosphate dehydrogenase (EC 1.1.5.3, 1.1.99.5), encoded by RD2015_RS01560.

superpathway of (Kdo)2-lipid A biosynthesis
- D-Arabinose5-phosphate ⇌ D-Ribulose5-phosphate in the cytosol. D-arabinose-5-phosphate aldose-ketose-isomerase (EC 5.3.1.13), encoded by RD2015_RS24100.

(aminomethyl)phosphonate degradation
- H2O + PPi → 2 Phosphate + H+ in the cytosol. diphosphate phosphohydrolase (EC 3.6.1.1), encoded by RD2015_RS07065.

Methionine Metabolism
- L-Serine + Homocysteine ⇌ H2O + Cystathionine in the cytosol. L-Serine hydro-lyase (adding homocysteine) (EC 4.2.1.22), encoded by RD2015_RS00325.

Amino acids and related molecules
- H2O + D-O-Phosphoserine → Phosphate + D-Serine in the cytosol. D-O-Phosphoserine phosphohydrolase (EC 3.1.3.3), encoded by RD2015_RS10405.

Transport, Vacuolar
- H2O [cytosol] → H2O [extracellular space]. H2Ot5, no gene assigned.
- L-Lysine [cytosol] + H+ [extracellular space] ⇌ L-Lysine [extracellular space] + H+ [cytosol]. L-lysine transport out via proton antiport reversible, encoded by RD2015_RS01005 and RD2015_RS12670.

Inositol phosphate metabolism
- H2O + Inositol 1-phosphate → Phosphate + L-Inositol in the cytosol. 1D-myo-Inositol 1-phosphate phosphohydrolase (EC 3.1.3.25), encoded by RD2015_RS14085.
- H2O + Inositol 4-phosphate → Phosphate + L-Inositol in the cytosol. 1D-myo-Inositol 4-phosphate phosphohydrolase (EC 3.1.3.25), encoded by RD2015_RS14085.

Purine and Pyrimidine Biosynthesis
- S-Dihydroorotate + Menaquinone 8 → Orotate + Menaquinol 8 in the cytosol. dihydroorotic acid (menaquinone-8) (EC 1.3.3.1), encoded by RD2015_RS09630.

Transport, extracellular
- Ca2+ [cytosol] + H+ [extracellular space] ⇌ Ca2+ [extracellular space] + H+ [cytosol]. calcium transport in/out via proton antiporter (EC 2.A.19.-.-), encoded by RD2015_RS22010.

Methane metabolism
- H2O + D-fructose-1,6-bisphosphate ⇌ Phosphate + D-fructose-6-phosphate in the cytosol. D-Fructose-1,6-bisphosphate 1-phosphohydrolase (EC 3.1.3.11), encoded by RD2015_RS08035.
- D-fructose-1,6-bisphosphate ⇌ Glycerone-phosphate + Glyceraldehyde3-phosphate in the cytosol. D-fructose-1,6-bisphosphate D-glyceraldehyde-3-phosphate-lyase (glycerone-phosphate-forming) (EC 4.1.2.13), encoded by RD2015_RS03065.

poly(ribitol phosphate) wall teichoic acid biosynthesis I (B. subtilis)
- UDP-N-acetyl-D-mannosamine + Undecaprenyl diphospho N-acetyl-glucosamine ⇌ UDP + N-Acetyl-beta-D-mannosaminyl-1,4-N-acetyl-D- glucosaminyldiphosphoundecaprenol in the cytosol. UDP-N-acetyl-D-mannosamine:N-acetyl-beta-D-glucosaminyldiphosphoundecaprenol beta-1,4-N-acetylmannosaminyltransferase (EC 2.4.1.187), encoded by RD2015_RS19325.

Cyanoamino acid metabolism
- L-Glutamate + L-3-Cyanoalanine ⇌ H2O + gamma-Glutamyl-beta-cyanoalanine in the cytosol. (5-Glutamyl)-peptide:amino-acid 5-glutamyltransferase (EC 2.3.2.2), encoded by RD2015_RS19865 and RD2015_RS12755.

Transport, Outer Membrane Porin
- Nicotinamide ribonucleotide [extracellular space] ⇌ Nicotinamide ribonucleotide [cytosol]. NMN permease, encoded by RD2015_RS21635.
- K+ [extracellular space] ⇌ K+ [cytosol]. Potassium uptake (EC 1.A.1.-.-), encoded by RD2015_RS23340 and RD2015_RS09860.

Teichoic acid biosynthesis
- Isopentenyldiphosphate + all-trans-Hexaprenyl diphosphate → PPi + H+ + all-trans-Heptaprenyl diphosphate in the cytosol. trans-hexaprenyltranstransferase (EC 2.5.1.-, 2.5.1.30), encoded by RD2015_RS05225.

superpathway of phospholipid biosynthesis I (bacteria)
- Glycerol-3-phosphate + strcoa → CoA + 1-octadecanoyl-sn-glycerol 3-phosphate in the cytosol. acyl-CoA:sn-glycerol-3-phosphate 1-O-acyltransferase (EC 2.3.1.15), encoded by RD2015_RS20090.

Carbon fixation in photosynthetic organisms
- Sedoheptulose 1,7-bisphosphate ⇌ Glycerone-phosphate + D-Erythrose4-phosphate in the cytosol. Sedoheptulose 1,7-bisphosphate D-glyceraldehyde-3-phosphate-lyase (EC 4.1.2.-, 4.1.2.13), encoded by RD2015_RS03065.
- D-fructose-6-phosphate + Glyceraldehyde3-phosphate ⇌ D-Xylulose5-phosphate + D-Erythrose4-phosphate in the cytosol. D-Fructose 6-phosphate:D-glyceraldehyde-3-phosphate glycolaldehyde transferase (EC 2.2.1.1), encoded by RD2015_RS22625.

Peptidoglycan Metabolism
- ATP + NH3 + Undecaprenyl-diphospho-N-acetylmuramoyl-(N-acetylglucosamine)-L-alanyl-D-glutamyl-L-lysyl-D-alanyl-D-alanine → ADP + Phosphate + H+ + Undecaprenyl-diphospho-N-acetylmuramoyl-(N-acetylglucosamine)-L-alanyl-D-glutaminyl-L-lysyl-D-alanyl-D-alanine in the cytosol. Undecaprenyl-diphospho-N-acetylmuramoyl-(N-acetylglucosamine)- (EC 6.3.1.2), encoded by RD2015_RS06705.

1,3-propanediol biosynthesis (engineered)
- D-Glucose [extracellular space] + H+ [extracellular space] ⇌ D-Glucose [cytosol] + H+ [cytosol]. D-glucose transport in via proton symport, encoded by RD2015_RS19000.

superoxide radicals degradation
- 2 H+ + 2 O2- → O2 + H2O2 in the cytosol. Superoxide:superoxide oxidoreductase (EC 1.15.1.1), encoded by RD2015_RS16425 or RD2015_RS14510.

superpathway of chorismate metabolism
- H2O + GTP → Formate + H+ + 7,8-Dihydroneopterin 3'-triphosphate in the cytosol. GTP 7,8-8,9-dihydrolase (EC 3.5.4.16), encoded by RD2015_RS22735.
- 1-4-Dihydroxy-2-naphthoate + Farnesylfarnesylgeraniol → CO2 + PPi + 2-Demethylmenaquinol 8 in the cytosol. 1,4-dihydroxy-2-naphthoate octaprenyltransferase (EC 2.5.1.74), no gene assigned.

Citric Acid Cycle
- Fumarate + Menaquinol 8 ⇌ Succinate + Menaquinone 8 in the cytosol. fumarate reductase (EC 1.3.99.1), encoded by RD2015_RS13730 or (RD2015_RS13735 and RD2015_RS13740) or (RD2015_RS13725 and RD2015_RS13730).
- Fumarate + 2-Demethylmenaquinol 8 ⇌ Succinate + 2-Demethylmenaquinone 8 in the cytosol. fumarate reductase (EC 1.3.99.1), encoded by RD2015_RS13730 or (RD2015_RS13735 and RD2015_RS13740) or (RD2015_RS13725 and RD2015_RS13730).

Oxidoreduction of electron transfer metabolites
- NADH [cytosol] + 4.5 H+ [cytosol] + Ubiquinone-8 [cytosol] ⇌ NAD [cytosol] + 3.5 H+ [extracellular space] + Ubiquinol-8 [cytosol]. NADH dehydrogenase (ubiquinone-8 & 3.5 protons) (EC 1.6.5.3), encoded by RD2015_RS14970 and RD2015_RS14980 and RD2015_RS14940 and RD2015_RS14925 and RD2015_RS14915 and RD2015_RS14945 and RD2015_RS14930 and RD2015_RS14920 and RD2015_RS14955 and RD2015_RS14950 and RD2015_RS14960 and RD2015_RS14965 and RD2015_RS14975 and RD2015_RS14935.

rubber biosynthesis
- Isopentenyldiphosphate + Farnesyldiphosphate → PPi + H+ + trans,trans,cis-Geranylgeranyl diphosphate in the cytosol. Farnesyl diphosphate:Isopentenyl diphosphate farnesyl cistransferase (EC 2.5.1.-), encoded by RD2015_RS07510.

Lipid A-core biosynthesis (E. coli K-12)
- 3 H+ + kdo2-lipid a + ADP-L-glycero-D-manno-heptose → ADP + heptosyl-kdo2-lipidA in the cytosol. heptosyltransferase I (LPS core synthesis) (EC 2.4.-.-), no gene assigned.
- ADP-L-glycero-D-manno-heptose + heptosyl-kdo2-lipidA ⇌ ADP + heptosyl-heptosyl-kdo2-lipidA in the cytosol. heptosyltransferase II (LPS core synthesis) (EC 2.-.-.-), encoded by RD2015_RS10165.

Alanine and Aspartate Metabolism
- H2O + FAD + H+ + D-Alanine ⇌ NH3 + Pyruvate + FADH2 in the cytosol. D-Amino acid dehydrogenase (EC 1.4.99.1), encoded by RD2015_RS01010 and RD2015_RS01290 and RD2015_RS07485.

ATP biosynthesis
- ADP [cytosol] + Phosphate [cytosol] + 4 H+ [extracellular space] ⇌ H2O [cytosol] + ATP [cytosol] + 3 H+ [cytosol]. F(1)-ATPase (EC 3.6.3.14, 7.1.2.2), encoded by RD2015_RS02075 and RD2015_RS02080 and RD2015_RS02040 and RD2015_RS02070 and RD2015_RS02060 and RD2015_RS02065.

adenosylcobalamin biosynthesis II (aerobic)
- S-Adenosyl-L-methionine + UroporphyrinogenIII ⇌ S-Adenosyl-homocysteine + H+ + Precorrin 1 in the cytosol. S-adenosyl-L-methionine:uroporphyrinogen-III C-methyltransferase (EC 2.1.1.107), encoded by RD2015_RS03615 and RD2015_RS21955.
- S-Adenosyl-L-methionine + Precorrin 1 ⇌ S-Adenosyl-homocysteine + Precorrin 2 in the cytosol. S-adenosyl-L-methionine:precorrin-1 C-methyltransferase (EC 2.1.1.107), encoded by RD2015_RS03615 and RD2015_RS21955.

Butanoate metabolism
- NAD + D-Malate → NADH + CO2 + Pyruvate in the cytosol. (R)-Malate:NAD+ oxidoreductase (decarboxylating) (EC 1.1.1.83), encoded by RD2015_RS00200.
- ATP + CoA + Acetoacetate → PPi + AMP + H+ + Acetoacetyl-CoA in the cytosol. Acetoacetate:CoA ligase (AMP-forming) (EC 6.2.1.16), encoded by RD2015_RS17805 and RD2015_RS14590 and RD2015_RS23995 and RD2015_RS23225 and RD2015_RS22120 and RD2015_RS21390.

superpathway of methylglyoxal degradation
- D-Lactate + Ubiquinone-8 → Pyruvate + Ubiquinol-8 in the cytosol. D-lactate dehydrogenase (EC 1.1.-.-, 1.1.2.4, 1.1.5.-), encoded by RD2015_RS16555.

aerobic respiration I (cytochrome c)
- NADH + H+ + Ubiquinone-8 → NAD + Ubiquinol-8 in the cytosol. dihydronicotinamide adenine dinucleotide-coenzyme Q reductase (EC 1.6.5.2, 1.6.5.3, 1.6.5.9), encoded by RD2015_RS01520 or RD2015_RS21150.
- Succinate + Ubiquinone-8 ⇌ Fumarate + Ubiquinol-8 in the cytosol. fumarate reductase complex (i.e. FRD, involved in anaerobic respiration, repressed in aerobic respiration) (EC 1.3.5.1, 1.3.99.1), encoded by RD2015_RS13730 or (RD2015_RS13735 and RD2015_RS13740) or (RD2015_RS13725 and RD2015_RS13730).

ophiobolin F biosynthesis
- Isopentenyldiphosphate + Geranylgeranyl diphosphate → PPi + H+ + pendp in the cytosol. geranylgeranyl-diphosphate:isopentenyl-diphosphate transtransferase (EC 2.5.1.81), encoded by RD2015_RS05225.

enterobacterial common antigen biosynthesis
- UDP-N-acetylglucosamine + Undecaprenylphosphate ⇌ UMP + Undecaprenyl diphospho N-acetyl-glucosamine in the cytosol. UDP-N-acetyl-D-glucosamine:undecaprenyl-phosphate N-acetyl-D-glucosamine phosphotransferase (EC 2.7.8.33), encoded by RD2015_RS20120.

Quinone Biosynthesis
- Isopentenyldiphosphate + pendp → PPi + H+ + all-trans-Hexaprenyl diphosphate in the cytosol. PPTT (EC 2.5.1.-, 2.5.1.33), encoded by RD2015_RS05225.

Selenocompound metabolism
- H2O + ATP + Selenide ⇌ Phosphate + AMP + 2 H+ + Selenophosphate in the cytosol. ATP:selenide, water phosphotransferase (EC 2.7.9.3), encoded by RD2015_RS02895.

Benzoate degradation
- H+ + 4-Carboxymuconolactone → CO2 + 3-oxoadipate-enol-lactone in the cytosol. 4-Carboxymuconolactone carboxy-lyase (EC 4.1.1.44), encoded by RD2015_RS11975.

long-chain fatty acid activation
- ATP + CoA + ocdca → PPi + AMP + H+ + strcoa in the cytosol. acyl-coenzyme A ligase (EC 6.2.1.3), encoded by RD2015_RS17805 and RD2015_RS14590 and RD2015_RS23995 and RD2015_RS23225 and RD2015_RS22120 and RD2015_RS21390.
- ATP + CoA + Myristic acid → PPi + AMP + H+ + Myristoyl-CoA in the cytosol. acyl-coenzyme A ligase (EC 6.2.1.3), encoded by RD2015_RS17805 and RD2015_RS14590 and RD2015_RS23995 and RD2015_RS23225 and RD2015_RS22120 and RD2015_RS21390.

Valine, leucine, and isoleucine metabolism
- NAD + 3-Hydroxyisobutyrate ⇌ NADH + H+ + 3-Oxo-2-methylpropanoate in the cytosol. 3-Hydroxy-2-methylpropanoate:NAD+ oxidoreductase (EC 1.1.1.31), encoded by RD2015_RS16465 and RD2015_RS06890 and RD2015_RS05885.

Carbon fixation pathways in prokaryotes
- Fumarate + FADH2 → FAD + Succinate + H+ in the cytosol. Succinate:(acceptor) oxidoreductase (EC 1.3.99.1), encoded by RD2015_RS13740 or RD2015_RS13735 or (RD2015_RS13725 and RD2015_RS13730).

superpathway of cytosolic glycolysis (plants), pyruvate dehydrogenase and TCA cycle
- NAD + CoA + 2-Oxoglutarate ⇌ NADH + CO2 + Succinyl-CoA in the cytosol. 2-Oxoglutarate dehydrogenase complex (EC 1.2.1.M9, 1.2.4.2, 1.8.1.4), encoded by (RD2015_RS07295 and RD2015_RS03850 and RD2015_RS07320) or RD2015_RS07330 or RD2015_RS07325.

Carbohydrates and related molecules
- H+ + Tartrate → CO2 + Glycerate in the cytosol. (R,R)-tartrate carboxy-lyase (D-glycerate-forming) (EC 4.1.1.73), encoded by RD2015_RS00200.

trehalose biosynthesis I
- UDP-glucose + D-glucose-6-phosphate ⇌ UDP + Trehalose 6-phosphate in the cytosol. UDPglucose:D-glucose-6-phosphate 1-alpha-D-glucosyltransferase (EC 2.4.1.15), encoded by RD2015_RS10335.

Nucleotide Metabolism
- AMP + Triphosphate ⇌ ADP + PPi in the cytosol. adenylate kinase (Inorganic triphosphate), encoded by RD2015_RS16460.

arsenic detoxification (mammals)
- Arsenite [cytosol] ⇌ Arsenite [extracellular space]. arsenite transporter via uniport, encoded by RD2015_RS17760.

Aminobenzoate degradation
- H2O + 4-Nitrophenyl phosphate → Phosphate + PNP in the cytosol. 4-Nitrophenyl phosphate phosphohydrolase (EC 3.1.3.1, 3.1.3.2, 3.1.3.41), encoded by RD2015_RS01730 and RD2015_RS21815 and RD2015_RS13180.

superpathway of histidine, purine, and pyrimidine biosynthesis
- S-Dihydroorotate + Ubiquinone-8 → Orotate + Ubiquinol-8 in the cytosol. (S)-dihydroorotate:quinone oxidoreductase (EC 1.3.3.1, 1.3.5.2), encoded by RD2015_RS09630.

pentose phosphate pathway (oxidative branch) I
- NADP + D-glucose-6-phosphate ⇌ NADPH + H+ + 6-phospho-D-glucono-1-5-lactone in the cytosol. D-glucose-6-phosphate:NADP+ 1-oxidoreductase (EC 1.1.1.363, 1.1.1.49), encoded by RD2015_RS04915.

beta-alanine biosynthesis II
- ATP + CoA + Propionate ⇌ PPi + AMP + H+ + Propionyl-CoA in the cytosol. Propanoate:CoA ligase (AMP-forming) (EC 6.2.1.1, 6.2.1.17), encoded by RD2015_RS15140.

Fatty acid activation
- ATP + CoA + octadecenoate → PPi + AMP + Octadecenoyl-CoA in the cytosol. fatty-acid--CoA ligase (octadecenoate), encoded by RD2015_RS17805 and RD2015_RS14590 and RD2015_RS23995 and RD2015_RS23225 and RD2015_RS22120 and RD2015_RS21390.

Lipids
- 12 NADPH + Acetyl-CoA + 17 H+ + 6 Malonyl-CoA → 5 H2O + 12 NADP + 7 CoA + 6 CO2 + Myristic acid in the cytosol. b-ketoacyl synthetase (n-C14:0), no gene assigned.

L-leucine degradation I
- NADH + CO2 + Isovaleryl-CoA → NAD + CoA + 4MOP in the cytosol. 4-methyl-2-oxopentanoate:NAD+ oxidoreductase (CoA-mehtylpropanoylating) (EC 1.2.1.25), no gene assigned.

L-lysine biosynthesis I
- Pyruvate + L-Aspartate4-semialdehyde → 2 H2O + H+ + Dihydrodipicolinate in the cytosol. L-Aspartate-4-semialdehyde hydro-lyase (adding pyruvate and cyclizing) (EC 4.2.1.52), no gene assigned.

Threonine and Lysine Metabolism
- NADPH + NH3 + 2 H+ + tetrahydrodipicolinate → NADP + meso-2,6-Diaminopimelate in the cytosol. diaminopimelate dehydrogenase, no gene assigned.

Fatty acid synthesis
- 16 NADPH + 15 H+ + Acetoacetyl-ACP + 7 Malonyl-acyl-carrierprotein- → 8 H2O + 16 NADP + 7 CO2 + 7 ACP + Octadecanoyl-ACP in the cytosol. Fatty acid biosynthesis (n-C18:0), no gene assigned.